Cardiolipin Biosynthesis CL(11:0/16:0/20:0/24:0) (SMP0259125)

Organism: Mus musculus
Category: Metabolite Pathway / Metabolic

Reactions among these elements
1. Dihydroxyacetone phosphate + NADH => Glycerol 3-phosphate + NAD; catalyst: Glycerol-3-phosphate dehydrogenase [NAD(+)], cytoplasmic (Gpd1)

Proteins
Glycerol-3-phosphate dehydrogenase [NAD(+)], cytoplasmic (Gpd1, P13707); Glycerol-3-phosphate dehydrogenase [NAD(+)], cytoplasmic (Gpd1, Q5DTS5); 1-Acyl-sn-glycerol-3-phosphate acyltransferase epsilon (Agpat5, Q9D1E8); 1-acyl-sn-glycerol-3-phosphate acyltransferase epsilon (Agpat5, Q8CGN6); Phosphatidate cytidylyltransferase 2 (Cds2, Q99L43); Phosphatidate cytidylyltransferase 2 (Cds2, Q6NSU1); CDP-diacylglycerol--glycerol-3-phosphate 3-phosphatidyltransferase, mitochondrial (Pgs1, Q8BHF7); CDP-diacylglycerol--glycerol-3-phosphate 3-phosphatidyltransferase, mitochondrial (Pgs1, Q8R4R7); Phosphatidylglycerophosphatase and protein-tyrosine phosphatase 1 (Ptpmt1, Q66GT5); Phosphatidylglycerophosphatase and protein-tyrosine phosphatase 1 (Ptpmt1, Q9D622); Glycerol-3-phosphate acyltransferase; Cardiolipin synthase

Genes in the diagram
Gpam, Crls1

Metabolites
CDP-DG(20:0/24:0); Coenzyme A; Cytidine monophosphate; Cytidine triphosphate; Dihydroxyacetone phosphate; Glycerol 3-phosphate; Hydrogen Ion; NAD; NADH; PG(16:0/16:0); Phosphate; Pyrophosphate; Undecanoyl-CoA; Water

Description
Cardiolipin (CL) is an important component of the inner mitochondrial membrane where it constitutes about 20% of the total lipid composition. It is essential for the optimal function of numerous enzymes that are involved in mitochondrial energy metabolism (Wikipedia). Cardiolipin biosynthesis occurs mainly in the mitochondria, but there also exists an alternative synthesis route for CDP-diacylglycerol that takes place in the endoplasmic reticulum. This second route may supplement this pathway. All membrane-localized enzymes are coloured dark green in the image. First, dihydroxyacetone phosphate (or glycerone phosphate) from glycolysis is used by the cytosolic enzyme glycerol-3-phosphate dehydrogenase [NAD(+)] to synthesize sn-glycerol 3-phosphate. Second, the mitochondrial outer membrane enzyme glycerol-3-phosphate acyltransferase esterifies an acyl-group to the sn-1 position of sn-glycerol 3-phosphate to form 1-acyl-sn-glycerol 3-phosphate (lysophosphatidic acid or LPA). Third, the enzyme 1-acyl-sn-glycerol-3-phosphate acyltransferase converts LPA into phosphatidic acid (PA or 1,2-diacyl-sn-glycerol 3-phosphate) by esterifying an acyl-group to the sn-2 position of the glycerol backbone. PA is then transferred to the inner mitochondrial membrane to continue cardiolipin synthesis. Fourth, magnesium-dependent phosphatidate cytidylyltransferase catalyzes the conversion of PA into CDP-diacylglycerol. Fifth, CDP-diacylglycerol--glycerol-3-phosphate 3-phosphatidyltransferase synthesizes phosphatidylglycerophosphate (PGP). Sixth, phosphatidylglycerophosphatase and protein-tyrosine phosphatase dephosphorylates PGP to form phosphatidylglycerol (PG). Last, cardiolipin synthase catalyzes the synthesis of cardiolipin by transferring a phosphatidyl group from a second CDP-diacylglycerol to PG. It requires a divalent metal cation cofactor.

References
PMID 3027100, PMID 3755721, PMID 3015943, PMID 1721057, PMID 16682971, PMID 16141072